One subsystem of 90062.4 (emmamglass/PATHGENN), a genome-scale metabolic model of Leptospira interrogans serovar Icterohaemorrhagiae: 4 reactions and 4 genes.
The model file names no subsystems; reactions are grouped by the subsystem or pathway that their identifiers have in BiGG, VMH, KEGG or MetaCyc, so a group may be only a fragment of its pathway.
The model names genes by KEGG entries, such as lil:LA_4221. These are probably homologs, not this organism's own genes.

reaction | equation | compartment | EC | gene rule | PMID
Phosphoadenylyl-Sulfate Reductase (Thioredoxin) | 3-phosphoadenylylsulfate + trdrd ⇌ Sulfite + trdox + Adenosine 3-5-bisphosphate + H+ | cytosol | 1.8.4.8 | lil:LA_4221 | -
alkanesulfonate, reduced-FMN:oxygen oxidoreductase | Alkanesulfonate + O2 + FMNH2 ⇌ H2O + FMN + Sulfite + RCHO | cytosol | 1.14.14.5 | ter:Tery_3252 | -
Sulfite Reductase (Ferredoxin) | 6 H+ + Sulfite + 6 Reducedferredoxin ⇌ 3 H2O + H2S + 6 Oxidizedferredoxin | cytosol | 1.8.7.1 | lil:LA_4216 | -
thiosulfate:cyanide sulfurtranserase | HCN + H2S2O3 ⇌ Thiocyanate + H+ + Sulfite | cytosol | 2.8.1.1 | lil:LA_2947 | -

Genes: lil:LA_4221, ter:Tery_3252, lil:LA_4216, lil:LA_2947

Subsystem: Sulfur metabolism